De Novo Triacylglycerol Biosynthesis TG(18:2(9Z,12Z)/18:2(9Z,12Z)/22:5(7Z,10Z,13Z,16Z,19Z)) (SMP0090668, PW091688)

Organism: Rattus norvegicus
Category: Metabolic

Summary
A triglyceride (TG, triacylglycerol, TAG, or triacylglyceride) is an ester derived from glycerol and three fatty acids. Triglycerides are the main constituents of body fat in humans and other animals, as well as vegetable fat. They are also present in the blood to enable the bidirectional transference of adipose fat and blood glucose from the liver, and are a major component of human skin oils (Wikipedia). De novo biosynthesis of triglycerides is also known as the phosphatidic acid pathway, and it is mainly associated with the liver and adipose tissue. All membrane-localized enzymes are coloured dark green in the image. First, dihydroxyacetone phosphate (or glycerone phosphate) from glycolysis is used by the cytosolic enzyme glycerol-3-phosphate dehydrogenase [NAD(+)] to synthesize sn-glycerol 3-phosphate. Second, the mitochondrial outer membrane enzyme glycerol-3-phosphate acyltransferase esterifies an acyl-group to the sn-1 position of sn-glycerol 3-phosphate to form 1-acyl-sn-glycerol 3-phosphate (lysophosphatidic acid or LPA). The next three steps are localized to the endoplasmic reticulum membrane. The enzyme 1-acyl-sn-glycerol-3-phosphate acyltransferase converts LPA into phosphatidic acid (1,2-diacyl-sn-glycerol 3-phosphate) by esterifying an acyl-group to the sn-2 position of the glycerol backbone. Next, magnesium-dependent phosphatidate phosphatase catalyzes the conversion of phosphatidic acid into diacylglycerol. Last, the enzyme diacylglycerol O-acyltransferase synthesizes triacylglycerol from diacylglycerol and a fatty acyl-CoA.

Proteins
Glycerol-3-phosphate dehydrogenase [NAD(+)] (Gpd1l, D3ZAP9); Glycerol-3-phosphate acyltransferase 2, mitochondrial (Gpat2, D3ZI76); 1-acylglycerol-3-phosphate O-acyltransferase 1; Lipin 2; Diacylglycerol O-acyltransferase 1 (Dgat1, Q9ERM3)

Metabolites
Clupanodonoyl-CoA; Coenzyme A; DG(18:2(9Z,12Z)/18:2(9Z,12Z)/0:0); Dihydroxyacetone phosphate; Glycerol 3-phosphate; Hydrogen Ion; LPA(18:2(9Z,12Z)/0:0); Linoleoyl-CoA; NAD; NADH; PA(18:2(9Z,12Z)/18:2(9Z,12Z)); Phosphate; TG(18:2(9Z,12Z)/18:2(9Z,12Z)/22:5(7Z,10Z,13Z,16Z,19Z))[iso3]; Water

Reactions
1. NADH + Dihydroxyacetone phosphate + Hydrogen Ion => NAD + Glycerol 3-phosphate; catalysed by Glycerol-3-phosphate dehydrogenase [NAD(+)], cytoplasmic (Gpd1l)
2. Linoleoyl-CoA + Glycerol 3-phosphate => Coenzyme A + LPA(18:2(9Z,12Z)/0:0); catalysed by Glycerol-3-phosphate acyltransferase 2, mitochondrial (Gpat2)
3. Transport: LPA(18:2(9Z,12Z)/0:0) [Mitochondrial Outer Membrane] => LPA(18:2(9Z,12Z)/0:0) [Endoplasmic Reticulum Membrane]
4. Linoleoyl-CoA + LPA(18:2(9Z,12Z)/0:0) => Coenzyme A + PA(18:2(9Z,12Z)/18:2(9Z,12Z)); catalysed by 1-acylglycerol-3-phosphate O-acyltransferase 1
5. Water + PA(18:2(9Z,12Z)/18:2(9Z,12Z)) => DG(18:2(9Z,12Z)/18:2(9Z,12Z)/0:0) + Phosphate; catalysed by Lipin 2
6. Clupanodonoyl-CoA + DG(18:2(9Z,12Z)/18:2(9Z,12Z)/0:0) => Coenzyme A + TG(18:2(9Z,12Z)/18:2(9Z,12Z)/22:5(7Z,10Z,13Z,16Z,19Z))[iso3]; catalysed by Diacylglycerol O-acyltransferase (Dgat1)

Linked pathways
Glycolysis via Dihydroxyacetone phosphate